Viral life cycle - HIV-1 - Mycobacterium sp. KMS
KEGG pathway mkm03250
Organism: Mycobacterium sp. KMS (Prokaryotes > Bacteria > Actinomycetota > Mycobacterium)
Derived from the reference map by orthology, which does not show that the pathway is active here.
Class: Genetic Information Processing > Information processing in viruses

## Genes
Mkms_0018: Peptidylprolyl isomerase [K03767; EC 5.2.1.8]
